Lreu_ca_gp_standardlized (Lactobacillus_reuteri_MM41A_GEM): Anaplerotic Reactions
Organism: Limosilactobacillus reuteri
3 reactions and 4 genes.
The model file names no subsystems; reactions are grouped by the subsystem or pathway that their identifiers have in BiGG, VMH, KEGG or MetaCyc, so a group may be only a fragment of its pathway.

1. Malic enzyme (NAD) (ME1), EC 1.1.1.38, 1.1.1.39
   L-Malate + Nicotinamide adenine dinucleotide → CO2 + Nicotinamide adenine dinucleotide - reduced + Pyruvate  (cytosol)
   Genes: G_MBLCLPDI_01690

2. Inorganic diphosphatase (PPA), EC 3.6.1.1
   H2O + Diphosphate → H+ + 2 Phosphate  (cytosol)
   Genes: G_MBLCLPDI_00222 or G_MBLCLPDI_00367 or G_MBLCLPDI_00873

3. Inorganic triphosphatase (PPA2), EC 3.6.1.25
   H2O + Inorganic triphosphate → H+ + Phosphate + Diphosphate  (cytosol)
   Genes: G_MBLCLPDI_00222 or G_MBLCLPDI_00367

Genes: G_MBLCLPDI_01690, G_MBLCLPDI_00222, G_MBLCLPDI_00367, G_MBLCLPDI_00873